# Biosynthesis of secondary metabolites - Deinococcus actinosclerus (part 2 of 2)
KEGG pathway dab01110
Organism: Deinococcus actinosclerus (Prokaryotes > Bacteria > Deinococcota > Deinococcus)
Derived from the reference map by orthology, which does not show that the pathway is active here.

[Further reactions]
* Malonyl-CoA <=> Dodecanoyl-[acyl-carrier protein]. Malonyl-CoA + Acetyl-CoA <=> Dodecanoyl-[acyl-carrier protein] (R11671). Catalysed by 3-oxoacyl-[acyl-carrier protein] reductase: AUC44_03460, AUC44_03625, AUC44_12400; enoyl-[acyl-carrier protein] reductase I: AUC44_01060; [acyl-carrier-protein] S-malonyltransferase: AUC44_12390.
* L-Aspartate <=> Oxaloacetate. L-Aspartate + 2-Oxoglutarate <=> Oxaloacetate + L-Glutamate (R00355, EC 2.6.1.1). Catalysed by aspartate aminotransferase: AUC44_09660; aspartate aminotransferase: AUC44_03910.
* Oxaloacetate <=> Phosphoenolpyruvate. ATP + Oxaloacetate <=> ADP + Phosphoenolpyruvate + CO2 (R00341, EC 4.1.1.49). Catalysed by phosphoenolpyruvate carboxykinase (ATP): AUC44_08710.
* Pyruvate <=> Phosphoenolpyruvate. ATP + Pyruvate + H2O <=> AMP + Phosphoenolpyruvate + Orthophosphate (R00199, EC 2.7.9.2). Catalysed by pyruvate, water dikinase: AUC44_11150.
* Pyruvate <=> Phosphoenolpyruvate. ATP + Pyruvate <=> ADP + Phosphoenolpyruvate (R00200, EC 2.7.1.40). Catalysed by pyruvate kinase: AUC44_00020.
* Pyruvate <=> Acetyl-CoA. Pyruvate + CoA + NAD+ <=> Acetyl-CoA + CO2 + NADH + H+ (R00209, EC 1.2.1.104). Catalysed by pyruvate dehydrogenase E1 component subunit alpha: AUC44_12825; pyruvate dehydrogenase E1 component subunit beta: AUC44_12830; pyruvate dehydrogenase E1 component: AUC44_02735; dihydrolipoyl dehydrogenase: AUC44_14960, AUC44_15135; pyruvate dehydrogenase E2 component (dihydrolipoyllysine-residue acetyltransferase): AUC44_02740.
* 4-Coumarate <=> 4-Hydroxystyrene. 4-Coumarate <=> 4-Hydroxystyrene + CO2 (R02952, EC 4.1.1.102). Catalysed by flavin prenyltransferase: AUC44_15560.
* (S)-4-Hydroxymandelate <=> 4-Hydroxyphenylglyoxylate. (S)-4-Hydroxymandelate + Oxygen <=> 4-Hydroxyphenylglyoxylate + Hydrogen peroxide (R06633, EC 1.1.3.46). Catalysed by 4-hydroxymandelate oxidase: AUC44_00610.
* L-Tyrosine <=> 3-(4-Hydroxyphenyl)pyruvate. L-Tyrosine + 2-Oxoglutarate <=> 3-(4-Hydroxyphenyl)pyruvate + L-Glutamate (R00734, EC 2.6.1.1, 2.6.1.9). Catalysed by aspartate aminotransferase: AUC44_09660; aspartate aminotransferase: AUC44_03910; histidinol-phosphate aminotransferase: AUC44_03505.
* Isopentenyl diphosphate + Geranyl diphosphate <=> 2-cis,6-trans-Farnesyl diphosphate. Geranyl diphosphate + Isopentenyl diphosphate <=> 2-cis,6-trans-Farnesyl diphosphate + Diphosphate (R08528, EC 2.5.1.68). Catalysed by short-chain Z-isoprenyl diphosphate synthase: AUC44_01800.
* Dimethylallyl diphosphate <=> tRNA containing 6-isopentenyladenosine. Dimethylallyl diphosphate + tRNA adenine <=> Diphosphate + tRNA containing 6-isopentenyladenosine (R01122, EC 2.5.1.75). Catalysed by tRNA dimethylallyltransferase: AUC44_07300.
* Dimethylallyl diphosphate <=> 1-Hydroxy-2-methyl-2-butenyl 4-diphosphate. Dimethylallyl diphosphate + 2 Oxidized ferredoxin + H2O <=> 1-Hydroxy-2-methyl-2-butenyl 4-diphosphate + 2 Reduced ferredoxin + 2 H+ (R08210, EC 1.17.7.4). Catalysed by 4-hydroxy-3-methylbut-2-en-1-yl diphosphate reductase: AUC44_08510.
* Chorismate <=> 3-[(1-Carboxyvinyl)oxy]benzoate. Chorismate <=> 3-[(1-Carboxyvinyl)oxy]benzoate + H2O (R10666, EC 4.2.1.151). Catalysed by chorismate dehydratase: AUC44_14920.
* 3-[(1-Carboxyvinyl)oxy]benzoate <=> 6-Amino-6-deoxyfutalosine. S-Adenosyl-L-methionine + 3-[(1-Carboxyvinyl)oxy]benzoate + H2O <=> 6-Amino-6-deoxyfutalosine + L-Methionine + HCO3- (R10667, EC 2.5.1.120). Catalysed by aminodeoxyfutalosine synthase: AUC44_14910.
* Dehypoxanthine futalosine <=> Cyclic dehypoxanthine futalosine. Dehypoxanthine futalosine + S-Adenosyl-L-methionine <=> Cyclic dehypoxanthine futalosine + 5'-Deoxyadenosine + L-Methionine (R08588, EC 1.21.98.1). Catalysed by cyclic dehypoxanthinyl futalosine synthase: AUC44_06185.
* Cyclic dehypoxanthine futalosine <=> 1,4-Dihydroxy-6-naphthoate. Cyclic dehypoxanthine futalosine <=> 1,4-Dihydroxy-6-naphthoate + Glycerone (R08589, EC 4.1.99.29). Catalysed by 5,8-dihydroxy-2-naphthoate synthase: AUC44_04225.
* Menaquinone <=> Menaquinol. Menaquinone + H+ + NADH <=> Menaquinol + NAD+ (R02964, EC 1.6.5.2). Catalysed by NAD(P)H dehydrogenase (quinone): AUC44_03125; NAD(P)H dehydrogenase (quinone): AUC44_07920.
* 6-Amino-6-deoxyfutalosine <=> Futalosine. 6-Amino-6-deoxyfutalosine + H2O <=> Futalosine + Ammonia (R10695, EC 3.5.4.40). Catalysed by aminodeoxyfutalosine deaminase: AUC44_09450.
* Futalosine <=> Dehypoxanthine futalosine. Futalosine + H2O <=> Dehypoxanthine futalosine + Hypoxanthine (R08587, EC 3.2.2.26). Catalysed by futalosine hydrolase: AUC44_11995.
* Phylloquinol <=> Phylloquinone. Phylloquinone + NADH + H+ <=> Phylloquinol + NAD+ (R03816, EC 1.6.5.2). Catalysed by NAD(P)H dehydrogenase (quinone): AUC44_03125; NAD(P)H dehydrogenase (quinone): AUC44_07920.
* L-Valine <=> 3-Methyl-2-oxobutanoic acid. L-Valine + H2O + NAD+ <=> 3-Methyl-2-oxobutanoic acid + Ammonia + NADH + H+ (R01434, EC 1.4.1.9). Catalysed by leucine dehydrogenase: AUC44_00140.
* L-Isoleucine <=> (S)-3-Methyl-2-oxopentanoic acid. L-Isoleucine + NAD+ + H2O <=> (S)-3-Methyl-2-oxopentanoic acid + Ammonia + NADH + H+ (R02196, EC 1.4.1.9). Catalysed by leucine dehydrogenase: AUC44_00140.
* 2-Oxoglutarate <=> (R)-2-Hydroxybutane-1,2,4-tricarboxylate. Acetyl-CoA + H2O + 2-Oxoglutarate <=> (R)-2-Hydroxybutane-1,2,4-tricarboxylate + CoA (R00271, EC 2.3.3.14). Catalysed by homocitrate synthase: AUC44_09460.
* (R)-2-Hydroxybutane-1,2,4-tricarboxylate <=> (Z)-But-1-ene-1,2,4-tricarboxylate. (R)-2-Hydroxybutane-1,2,4-tricarboxylate <=> (Z)-But-1-ene-1,2,4-tricarboxylate + H2O (R03444, EC 4.2.1.114). Catalysed by methanogen homoaconitase small subunit: AUC44_07725.
* 2-Oxoglutarate <=> Succinyl-CoA. 2-Oxoglutarate + CoA + NAD+ <=> Succinyl-CoA + CO2 + NADH + H+ (R08549, EC 1.2.1.105). Catalysed by 2-oxoglutarate dehydrogenase E1 component: sucA (AUC44_14440); dihydrolipoyl dehydrogenase: AUC44_14960, AUC44_15135; 2-oxoglutarate dehydrogenase E2 component (dihydrolipoamide succinyltransferase): AUC44_14445.
* L-Glutamate <=> 2-Oxoglutarate. 2 L-Glutamate + NADP+ <=> L-Glutamine + 2-Oxoglutarate + NADPH + H+ (R00114, EC 1.4.1.13). Catalysed by glutamate synthase (NADPH) large chain: AUC44_02420; glutamate synthase (NADPH) small chain: gltD (AUC44_02425).
* L-Glutamate <=> L-Glutamyl 5-phosphate. ATP + L-Glutamate <=> ADP + L-Glutamyl 5-phosphate (R00239, EC 2.7.2.11). Catalysed by glutamate 5-kinase: AUC44_09610.
* L-Glutamate <=> N-Acetyl-L-glutamate. Acetyl-CoA + L-Glutamate <=> CoA + N-Acetyl-L-glutamate (R00259, EC 2.3.1.1). Catalysed by amino-acid N-acetyltransferase: AUC44_00860; glutamate N-acetyltransferase / amino-acid N-acetyltransferase: AUC44_06720.
* N-Acetyl-L-glutamate <=> N-Acetyl-L-glutamate 5-phosphate. ATP + N-Acetyl-L-glutamate <=> ADP + N-Acetyl-L-glutamate 5-phosphate (R02649, EC 2.7.2.8). Catalysed by acetylglutamate kinase: AUC44_03565.
* Uroporphyrinogen I <=> Coproporphyrinogen I. Uroporphyrinogen I <=> Coproporphyrinogen I + 4 CO2 (R04972, EC 4.1.1.37). Catalysed by uroporphyrinogen decarboxylase: AUC44_08980.
* Coproporphyrinogen III <=> Coproporphyrin III. Coproporphyrinogen III + 3 Oxygen <=> Coproporphyrin III + 3 Hydrogen peroxide (R04178, EC 1.3.3.15). Catalysed by protoporphyrinogen/coproporphyrinogen III oxidase: AUC44_08990.
* Protoporphyrin <=> Magnesium protoporphyrin. ATP + Protoporphyrin + Magnesium cation + H2O <=> ADP + Orthophosphate + Magnesium protoporphyrin + 2 H+ (R03877, EC 6.6.1.1). Catalysed by magnesium chelatase subunit I: AUC44_12805.
* Heme <=> Heme O. Heme + H2O + trans,trans-Farnesyl diphosphate <=> Heme O + Diphosphate (R07411, EC 2.5.1.141). Catalysed by heme o synthase: AUC44_14665.
* Heme O <=> Heme A. Heme O + H2O + 2 Acceptor <=> Heme A + 2 Reduced acceptor (R07412, EC 1.17.99.9). Catalysed by heme a synthase: AUC44_14660.
* 3-Phospho-D-glycerate <=> 3-Phospho-D-glyceroyl phosphate. ATP + 3-Phospho-D-glycerate <=> ADP + 3-Phospho-D-glyceroyl phosphate (R01512, EC 2.7.2.3). Catalysed by phosphoglycerate kinase: pgk (AUC44_07795).
* 3-Phospho-D-glycerate <=> 3-Phosphonooxypyruvate. 3-Phospho-D-glycerate + NAD+ <=> 3-Phosphonooxypyruvate + NADH + H+ (R01513, EC 1.1.1.95). Catalysed by D-3-phosphoglycerate dehydrogenase / 2-oxoglutarate reductase: AUC44_09155.
* L-Serine <=> Pyruvate. L-Serine <=> Pyruvate + Ammonia (R00220, EC 4.3.1.17, 4.3.1.19). Catalysed by L-serine dehydratase: AUC44_08290, AUC44_08345; threonine dehydratase: AUC44_00565.
* L-Cystathionine <=> L-Homocysteine. L-Cystathionine + H2O <=> L-Homocysteine + Ammonia + Pyruvate (R01286, EC 4.4.1.13). Catalysed by cysteine-S-conjugate beta-lyase: AUC44_10775.
* L-Homocysteine <=> L-Methionine. 5-Methyltetrahydrofolate + L-Homocysteine <=> Tetrahydrofolate + L-Methionine (R00946, EC 2.1.1.13). Catalysed by 5-methyltetrahydrofolate--homocysteine methyltransferase: metH (AUC44_08420).
* 2-Oxo-5-methylthiopentanoic acid <=> Homomethionine. 2-Oxo-5-methylthiopentanoic acid + L-Amino acid <=> Homomethionine + 2-Oxo acid (R08622, EC 2.6.1.-). Catalysed by branched-chain amino acid aminotransferase: AUC44_11405.
* 2-Phospho-D-glycerate <=> Phosphoenolpyruvate. 2-Phospho-D-glycerate <=> Phosphoenolpyruvate + H2O (R00658, EC 4.2.1.11). Catalysed by enolase 1/2/3: eno (AUC44_00015).
* 2-Phospho-D-glycerate <=> 3-Phospho-D-glycerate (R01518, EC 5.4.2.11, 5.4.2.12). Catalysed by 2,3-bisphosphoglycerate-dependent phosphoglycerate mutase: AUC44_01280, AUC44_07065; 2,3-bisphosphoglycerate-dependent phosphoglycerate mutase: AUC44_04350, AUC44_08295; 2,3-bisphosphoglycerate-independent phosphoglycerate mutase: AUC44_01210.
* Ammonia <=> L-Glutamine. L-Glutamine + H2O <=> L-Glutamate + Ammonia (R00256, EC 3.5.1.2, 6.3.5.5). Catalysed by carbamoyl-phosphate synthase small subunit: AUC44_00870; phosphoribosylformylglycinamidine synthase subunit PurQ / glutaminase: AUC44_14370.
* Acarbose <=> Acarbose 7IV-phosphate. ATP + Acarbose <=> ADP + Acarbose 7IV-phosphate (R11184, EC 2.7.1.187). Catalysed by acarbose 7IV-phosphotransferase: AUC44_13735.
* L-Proline <=> (S)-1-Pyrroline-5-carboxylate. L-Proline + NAD+ <=> (S)-1-Pyrroline-5-carboxylate + NADH + H+ (R01248, EC 1.5.1.2). Catalysed by pyrroline-5-carboxylate reductase: AUC44_06415.
* L-Proline <=> (S)-1-Pyrroline-5-carboxylate. L-Proline + NADP+ <=> (S)-1-Pyrroline-5-carboxylate + NADPH + H+ (R01251, EC 1.5.1.2). Catalysed by pyrroline-5-carboxylate reductase: AUC44_06415.
* L-Proline <=> (S)-1-Pyrroline-5-carboxylate. L-Proline + Quinone <=> (S)-1-Pyrroline-5-carboxylate + Hydroquinone (R01253, EC 1.5.5.2). Catalysed by proline dehydrogenase: AUC44_06635.
* Links 1-Acylglycerol and Glycerol. 1-Acylglycerol + H2O <=> Glycerol + Fatty acid (R01351, EC 3.1.1.23). Catalysed by acylglycerol lipase: AUC44_09205.
* Links D-Glyceraldehyde and D-Glycerate. D-Glyceraldehyde + NAD+ + H2O <=> D-Glycerate + NADH + H+ (R01752, EC 1.2.1.3). Catalysed by aldehyde dehydrogenase (NAD+): AUC44_14275.
* Links Triacylglycerol and 1,2-Diacyl-sn-glycerol. Triacylglycerol + H2O <=> 1,2-Diacyl-sn-glycerol + Fatty acid (R02250, EC 3.1.1.3). Catalysed by triacylglycerol lipase: AUC44_04645.
* Phosphatidylserine <=> Phosphatidylethanolamine. Phosphatidylserine <=> Phosphatidylethanolamine + CO2 (R02055, EC 4.1.1.65). Catalysed by phosphatidylserine decarboxylase: AUC44_12130.
* Phosphatidate <=> CDP-diacylglycerol. CTP + Phosphatidate <=> Diphosphate + CDP-diacylglycerol (R01799, EC 2.7.7.41). Catalysed by phosphatidate cytidylyltransferase: AUC44_09555.
* Phosphatidate <=> 1-Acyl-sn-glycerol 3-phosphate. Phosphatidate + CoA <=> 1-Acyl-sn-glycerol 3-phosphate + Acyl-CoA (R02241, EC 2.3.1.51). Catalysed by 1-acyl-sn-glycerol-3-phosphate acyltransferase: AUC44_03425, AUC44_13885.
* 1,2-Diacyl-sn-glycerol <=> Phosphatidate. ATP + 1,2-Diacyl-sn-glycerol <=> ADP + Phosphatidate (R02240, EC 2.7.1.107). Catalysed by diacylglycerol kinase (ATP): AUC44_07345; diacylglycerol kinase (ATP): AUC44_01945, AUC44_01950, AUC44_06920, AUC44_07860.
* ADP <=> ATP. ATP + NDP <=> ADP + Nucleoside triphosphate (R00331, EC 2.7.4.6). Catalysed by nucleoside-diphosphate kinase: AUC44_12875.
* L-Glutamate 5-semialdehyde <=> L-Glutamyl 5-phosphate. L-Glutamate 5-semialdehyde + Orthophosphate + NADP+ <=> L-Glutamyl 5-phosphate + NADPH + H+ (R03313, EC 1.2.1.41). Catalysed by glutamate-5-semialdehyde dehydrogenase: AUC44_04950.
* N-Acetyl-L-glutamate 5-semialdehyde <=> N-Acetyl-L-glutamate 5-phosphate. N-Acetyl-L-glutamate 5-semialdehyde + Orthophosphate + NADP+ <=> N-Acetyl-L-glutamate 5-phosphate + NADPH + H+ (R03443, EC 1.2.1.38). Catalysed by N-acetyl-gamma-glutamyl-phosphate reductase: AUC44_11455.
* sn-Glycerol 3-phosphate <=> Glycerone phosphate. sn-Glycerol 3-phosphate + NAD+ <=> Glycerone phosphate + NADH + H+ (R00842, EC 1.1.1.94). Catalysed by glycerol-3-phosphate dehydrogenase (NAD(P)+): AUC44_01970.
* sn-Glycerol 3-phosphate <=> Glycerone phosphate. sn-Glycerol 3-phosphate + NADP+ <=> Glycerone phosphate + NADPH + H+ (R00844, EC 1.1.1.94). Catalysed by glycerol-3-phosphate dehydrogenase (NAD(P)+): AUC44_01970.
* sn-Glycerol 3-phosphate <=> 1-Acyl-sn-glycerol 3-phosphate. Acyl phosphate + sn-Glycerol 3-phosphate <=> 1-Acyl-sn-glycerol 3-phosphate + Orthophosphate (R12241, EC 2.3.1.275). Catalysed by acyl phosphate:glycerol-3-phosphate acyltransferase: AUC44_11830, AUC44_15550.
* D-Ribulose 5-phosphate <=> D-Xylulose 5-phosphate (R01529, EC 5.1.3.1). Catalysed by ribulose-phosphate 3-epimerase: AUC44_10615.
* 2-Polyprenyl-6-methoxy-1,4-benzoquinone <=> 2-Polyprenyl-3-methyl-6-methoxy-1,4-benzoquinone. 2-Polyprenyl-6-methoxy-1,4-benzoquinone + S-Adenosyl-L-methionine <=> 2-Polyprenyl-3-methyl-6-methoxy-1,4-benzoquinone + S-Adenosyl-L-homocysteine (R08774). Catalysed by demethylmenaquinone methyltransferase / 2-methoxy-6-polyprenyl-1,4-benzoquinol methylase: AUC44_00920.
* D-Fructose 6-phosphate <=> D-Fructose 1,6-bisphosphate. ATP + D-Fructose 6-phosphate <=> ADP + D-Fructose 1,6-bisphosphate (R00756, EC 2.7.1.11). Catalysed by 6-phosphofructokinase 1: AUC44_10310.
* D-Fructose 1,6-bisphosphate <=> Glycerone phosphate + D-Glyceraldehyde 3-phosphate (R01068, EC 4.1.2.13). Catalysed by fructose-bisphosphate aldolase, class II: kbaY (AUC44_01705).
* D-Glyceraldehyde 3-phosphate <=> Glycerone phosphate (R01015, EC 5.3.1.1). Catalysed by triosephosphate isomerase (TIM): AUC44_07785.
* D-Glyceraldehyde 3-phosphate <=> 3-Phospho-D-glyceroyl phosphate. D-Glyceraldehyde 3-phosphate + Orthophosphate + NAD+ <=> 3-Phospho-D-glyceroyl phosphate + NADH + H+ (R01061, EC 1.2.1.12). Catalysed by glyceraldehyde 3-phosphate dehydrogenase (phosphorylating): AUC44_07800.
* D-Glyceraldehyde 3-phosphate + D-Fructose 6-phosphate <=> D-Erythrose 4-phosphate + D-Xylulose 5-phosphate. D-Fructose 6-phosphate + D-Glyceraldehyde 3-phosphate <=> D-Erythrose 4-phosphate + D-Xylulose 5-phosphate (R01067, EC 2.2.1.1). Catalysed by transketolase: AUC44_15630.
* D-Glyceraldehyde 3-phosphate + Sedoheptulose 7-phosphate <=> D-Xylulose 5-phosphate + D-Ribose 5-phosphate. Sedoheptulose 7-phosphate + D-Glyceraldehyde 3-phosphate <=> D-Ribose 5-phosphate + D-Xylulose 5-phosphate (R01641, EC 2.2.1.1). Catalysed by transketolase: AUC44_15630.
* D-Ribose 5-phosphate <=> 5-Phospho-alpha-D-ribose 1-diphosphate. ATP + D-Ribose 5-phosphate <=> AMP + 5-Phospho-alpha-D-ribose 1-diphosphate (R01049, EC 2.7.6.1). Catalysed by ribose-phosphate pyrophosphokinase: AUC44_04000.
* D-Ribose 5-phosphate <=> D-Ribulose 5-phosphate (R01056, EC 5.3.1.6). Catalysed by ribose 5-phosphate isomerase A: AUC44_06260.
* D-Fructose 6-phosphate <=> D-Fructose 1,6-bisphosphate. D-Fructose 1,6-bisphosphate + H2O <=> D-Fructose 6-phosphate + Orthophosphate (R00762, EC 3.1.3.11). Catalysed by fructose-1,6-bisphosphatase II: AUC44_03130.
* L-2-Aminoadipate <=> 2-Oxoadipate. L-2-Aminoadipate + 2-Oxoglutarate <=> 2-Oxoadipate + L-Glutamate (R01939, EC 2.6.1.39). Catalysed by 2-aminoadipate transaminase: AUC44_01700.
* 2-Oxoadipate <=> Glutaryl-CoA. 2-Oxoadipate + CoA + NAD+ <=> Glutaryl-CoA + CO2 + NADH + H+ (R01933, EC 1.2.1.-). Catalysed by dihydrolipoyl dehydrogenase: AUC44_14960, AUC44_15135; 2-oxoglutarate dehydrogenase E2 component (dihydrolipoamide succinyltransferase): AUC44_14445.
* Glutaryl-CoA <=> Crotonoyl-CoA. Glutaryl-CoA + Electron-transferring flavoprotein <=> Crotonoyl-CoA + Reduced electron-transferring flavoprotein + CO2 (R02488, EC 1.3.8.6). Catalysed by glutaryl-CoA dehydrogenase: AUC44_07210.
* Indole <=> L-Tryptophan. L-Serine + Indole <=> L-Tryptophan + H2O (R00674, EC 4.2.1.20). Catalysed by tryptophan synthase alpha chain: AUC44_07970; tryptophan synthase beta chain: AUC44_07975.
* L-Arginine <=> Urea + L-Ornithine. L-Arginine + H2O <=> L-Ornithine + Urea (R00551, EC 3.5.3.1). Catalysed by arginase: AUC44_02605.
* L-Arginine <=> Agmatine. L-Arginine <=> Agmatine + CO2 (R00566, EC 4.1.1.19). Catalysed by arginine decarboxylase: AUC44_00755.
* Agmatine <=> Putrescine. Agmatine + H2O <=> Putrescine + Urea (R01157, EC 3.5.3.11). Catalysed by agmatinase: AUC44_08310.
* Agmatine <=> N-Carbamoylputrescine. Agmatine + H2O <=> N-Carbamoylputrescine + Ammonia (R01416, EC 3.5.3.12). Catalysed by agmatine deiminase: AUC44_00295.
* Agmatine <=> N1-[(S)-3-amino-3-carboxypropyl]agmatine. N1-[(S)-3-amino-3-carboxypropyl]agmatine + NADP+ + H2O <=> Agmatine + L-Aspartate 4-semialdehyde + NADPH + H+ (R13291, EC 1.5.1.55). Catalysed by carboxyaminopropylagmatine dehydrogenase: AUC44_03665.
* N1-[(S)-3-amino-3-carboxypropyl]agmatine <=> N1-(3-Aminopropyl)agmatine. N1-[(S)-3-amino-3-carboxypropyl]agmatine <=> N1-(3-Aminopropyl)agmatine + CO2 (R13284, EC 4.1.1.127). Catalysed by carboxyaminopropylagmatine decarboxylase: AUC44_10600.
* Prephenate <=> 3-(4-Hydroxyphenyl)pyruvate. Prephenate + NAD+ <=> 3-(4-Hydroxyphenyl)pyruvate + CO2 + NADH + H+ (R01728, EC 1.3.1.12). Catalysed by prephenate dehydrogenase: AUC44_08070.
* Isocitrate <=> Oxalosuccinate. Isocitrate + NADP+ <=> Oxalosuccinate + NADPH + H+ (R01899, EC 1.1.1.42). Catalysed by isocitrate dehydrogenase: AUC44_05125, AUC44_07480.
* Oxalosuccinate <=> 2-Oxoglutarate. Oxalosuccinate <=> 2-Oxoglutarate + CO2 (R00268, EC 1.1.1.42). Catalysed by isocitrate dehydrogenase: AUC44_05125, AUC44_07480.
* (S)-Malate <=> Fumarate. (S)-Malate <=> Fumarate + H2O (R01082, EC 4.2.1.2). Catalysed by fumarate hydratase, class II: fumC (AUC44_15955).
* D-Glucose 1-phosphate <=> alpha-D-Glucose 6-phosphate (R00959, EC 5.4.2.2). Catalysed by phosphoglucomutase: AUC44_03135.
* alpha-D-Glucose 6-phosphate <=> beta-D-Glucose 6-phosphate (R02739, EC 5.3.1.9). Catalysed by glucose-6-phosphate isomerase: pgi (AUC44_11100).
* beta-D-Glucose 6-phosphate <=> D-Glucono-1,5-lactone 6-phosphate. beta-D-Glucose 6-phosphate + NADP+ <=> D-Glucono-1,5-lactone 6-phosphate + NADPH + H+ (R02736, EC 1.1.1.363, 1.1.1.49). Catalysed by glucose-6-phosphate 1-dehydrogenase: AUC44_06165.
* 6-Phospho-D-gluconate <=> D-Ribulose 5-phosphate. 6-Phospho-D-gluconate + NADP+ <=> D-Ribulose 5-phosphate + CO2 + NADPH + H+ (R01528, EC 1.1.1.44). Catalysed by 6-phosphogluconate dehydrogenase: AUC44_02940, AUC44_06170.
* 6-Phospho-D-gluconate <=> D-Ribulose 5-phosphate. 6-Phospho-D-gluconate + NAD+ <=> D-Ribulose 5-phosphate + CO2 + NADH + H+ (R10221, EC 1.1.1.343). Catalysed by 6-phosphogluconate dehydrogenase: AUC44_02940, AUC44_06170.
* beta-D-Glucose 6-phosphate <=> D-Glucono-1,5-lactone 6-phosphate. beta-D-Glucose 6-phosphate + NAD+ <=> D-Glucono-1,5-lactone 6-phosphate + NADH + H+ (R10907, EC 1.1.1.363). Catalysed by glucose-6-phosphate 1-dehydrogenase: AUC44_06165.
* alpha-D-Glucose 6-phosphate <=> beta-D-Fructose 6-phosphate (R02740, EC 5.3.1.9). Catalysed by glucose-6-phosphate isomerase: pgi.
* alpha-D-Glucose 6-phosphate <=> D-Fructose 6-phosphate (R13199, EC 5.3.1.9). Catalysed by glucose-6-phosphate isomerase: pgi.
* D-Glucose 1-phosphate <=> D-Glucose 6-phosphate (R08639, EC 5.4.2.2). Catalysed by phosphoglucomutase: AUC44_03135.
* D-Glucose 6-phosphate <=> D-Glucose. ATP + D-Glucose <=> ADP + D-Glucose 6-phosphate (R00299, EC 2.7.1.2). Catalysed by glucokinase: AUC44_00680.
* D-Glucono-1,5-lactone <=> D-Gluconic acid. D-Glucono-1,5-lactone + H2O <=> D-Gluconic acid (R01519, EC 3.1.1.17). Catalysed by gluconolactonase: AUC44_14435.
* D-Gluconic acid <=> 6-Phospho-D-gluconate. ATP + D-Gluconic acid <=> ADP + 6-Phospho-D-gluconate (R01737, EC 2.7.1.12). Catalysed by gluconokinase: AUC44_10240.
* D-Glucose 6-phosphate <=> D-Fructose 6-phosphate (R00771, EC 5.3.1.9). Catalysed by glucose-6-phosphate isomerase: pgi.
* 1D-myo-Inositol 3-phosphate <=> myo-Inositol. 1D-myo-Inositol 3-phosphate + H2O <=> myo-Inositol + Orthophosphate (R01187, EC 3.1.3.25). Catalysed by myo-inositol-1(or 4)-monophosphatase: AUC44_11010.
* Starch <=> D-Glucose 1-phosphate. Starch + Orthophosphate <=> Amylose + D-Glucose 1-phosphate (R02111, EC 2.4.1.1). Catalysed by glycogen phosphorylase: AUC44_10860; 4-alpha-glucanotransferase: AUC44_08630.
* Starch <=> Maltose + Dextrin. Starch <=> Dextrin + Maltose (R02112, EC 3.2.1.1, 3.2.1.133). Catalysed by cyclomaltodextrinase / maltogenic alpha-amylase / neopullulanase: AUC44_11290; maltose alpha-D-glucosyltransferase / alpha-amylase: AUC44_12270.
* Maltodextrin <=> Maltose. Maltodextrin + H2O <=> Maltose (R11262, EC 3.2.1.1, 3.2.1.133). Catalysed by cyclomaltodextrinase / maltogenic alpha-amylase / neopullulanase: AUC44_11290; maltose alpha-D-glucosyltransferase / alpha-amylase: AUC44_12270.
* L-Homoserine <=> O-Succinyl-L-homoserine. Succinyl-CoA + L-Homoserine <=> CoA + O-Succinyl-L-homoserine (R01777, EC 2.3.1.46). Catalysed by homoserine O-acetyltransferase/O-succinyltransferase: AUC44_10215, AUC44_10445.
* Succinate <=> Succinyl-CoA. ATP + Succinate + CoA <=> ADP + Orthophosphate + Succinyl-CoA (R00405, EC 6.2.1.5). Catalysed by succinyl-CoA synthetase alpha subunit: AUC44_07935; succinyl-CoA synthetase beta subunit: sucC (AUC44_07940).
* Succinate <=> Fumarate. Quinone + Succinate <=> Hydroquinone + Fumarate (R02164, EC 1.3.5.1). Catalysed by succinate dehydrogenase flavoprotein subunit: AUC44_05800; succinate dehydrogenase iron-sulfur subunit: AUC44_05795; succinate dehydrogenase cytochrome b subunit: AUC44_05810; succinate dehydrogenase membrane anchor subunit: AUC44_05805.
* L-Threonine <=> Glycine. L-Threonine <=> Glycine + Acetaldehyde (R00751, EC 4.1.2.48). Catalysed by threonine aldolase: AUC44_04845.
* L-Threonine <=> 2-Oxobutanoate. L-Threonine <=> 2-Oxobutanoate + Ammonia (R00996, EC 4.3.1.19). Catalysed by threonine dehydratase: AUC44_00565.
* Penicillin <=> 6-Aminopenicillanate. Penicillin + H2O <=> Carboxylate + 6-Aminopenicillanate (R02170, EC 3.5.1.11). Catalysed by penicillin G amidase: AUC44_15580.
* Fe-coproporphyrin III <=> Coproporphyrin III. Fe-coproporphyrin III + 2 H+ <=> Coproporphyrin III + Fe2+ (R11329, EC 4.99.1.9). Catalysed by protoporphyrin/coproporphyrin ferrochelatase: AUC44_08985.
* Aminofructose 6-phosphate <=> Iminoerythrose 4-phosphate. Aminofructose 6-phosphate + D-Ribose 5-phosphate <=> Iminoerythrose 4-phosphate + Sedoheptulose 7-phosphate (R06590, EC 2.2.1.1). Catalysed by transketolase: AUC44_15630.
* AMP <=> ADP. ATP + AMP <=> 2 ADP (R00127, EC 2.7.4.3). Catalysed by adenylate kinase: AUC44_12990.
* IMP <=> 1-(5'-Phosphoribosyl)-5-formamido-4-imidazolecarboxamide. IMP + H2O <=> 1-(5'-Phosphoribosyl)-5-formamido-4-imidazolecarboxamide (R01127, EC 3.5.4.10). Catalysed by phosphoribosylaminoimidazolecarboxamide formyltransferase / IMP cyclohydrolase: purH (AUC44_04705).
* IMP <=> Xanthosine 5'-phosphate. IMP + NAD+ + H2O <=> Xanthosine 5'-phosphate + NADH + H+ (R01130, EC 1.1.1.205). Catalysed by IMP dehydrogenase: AUC44_04420.
* Xanthosine 5'-phosphate <=> Xanthine. Xanthosine 5'-phosphate + Diphosphate <=> Xanthine + 5-Phospho-alpha-D-ribose 1-diphosphate (R02142, EC 2.4.2.22, 2.4.2.8). Catalysed by hypoxanthine phosphoribosyltransferase: AUC44_06660; xanthine phosphoribosyltransferase: AUC44_02920.
* Xanthosine 5'-phosphate <=> Xanthosine. Xanthosine 5'-phosphate + H2O <=> Xanthosine + Orthophosphate (R02719, EC 3.1.3.5). Catalysed by 5'-nucleotidase: AUC44_04740, AUC44_11605; 5'/3'-nucleotidase: AUC44_00180.
* Xanthosine <=> Xanthine. Xanthosine + Orthophosphate <=> Xanthine + alpha-D-Ribose 1-phosphate (R02297, EC 2.4.2.1). Catalysed by purine-nucleoside phosphorylase: AUC44_04915, AUC44_09120.
* L-Asparagine <=> L-Aspartate. L-Asparagine + H2O <=> L-Aspartate + Ammonia (R00485, EC 3.5.1.1). Catalysed by L-asparaginase: AUC44_14845.
* Sulfate <=> Adenylyl sulfate. ATP + Sulfate <=> Diphosphate + Adenylyl sulfate (R00529, EC 2.7.7.4). Catalysed by sulfate adenylyltransferase: sat (AUC44_06560).
* (S)-Lactate <=> Pyruvate. (S)-Lactate + NAD+ <=> Pyruvate + NADH + H+ (R00703, EC 1.1.1.27). Catalysed by L-lactate dehydrogenase: AUC44_01615.
* Ethanol <=> Acetaldehyde. Ethanol + NAD+ <=> Acetaldehyde + NADH + H+ (R00754, EC 1.1.1.1). Catalysed by alcohol dehydrogenase, propanol-preferring: AUC44_00230.
* 5-Phosphoribosylamine <=> 5-Phospho-alpha-D-ribose 1-diphosphate. 5-Phosphoribosylamine + Diphosphate + L-Glutamate <=> L-Glutamine + 5-Phospho-alpha-D-ribose 1-diphosphate + H2O (R01072, EC 2.4.2.14). Catalysed by amidophosphoribosyltransferase: AUC44_14390.
* L-Leucine <=> 4-Methyl-2-oxopentanoate. L-Leucine + H2O + NAD+ <=> 4-Methyl-2-oxopentanoate + Ammonia + NADH + H+ (R01088, EC 1.4.1.9). Catalysed by leucine dehydrogenase: AUC44_00140.
* L-Leucine <=> 4-Methyl-2-oxopentanoate. L-Leucine + 2-Oxoglutarate <=> 4-Methyl-2-oxopentanoate + L-Glutamate (R01090, EC 2.6.1.42). Catalysed by branched-chain amino acid aminotransferase: AUC44_11405.
* Butanoyl-CoA <=> Crotonoyl-CoA. Butanoyl-CoA + FAD <=> FADH2 + Crotonoyl-CoA (R01175, EC 1.3.8.7). Catalysed by acyl-CoA dehydrogenase: AUC44_06855.
* alpha-D-Glucose <=> beta-D-Glucose (R01602, EC 5.1.3.3). Catalysed by aldose 1-epimerase: AUC44_01355, AUC44_02055.
* beta-D-Glucose <=> beta-D-Glucose 6-phosphate. ATP + beta-D-Glucose <=> ADP + beta-D-Glucose 6-phosphate (R01600, EC 2.7.1.2). Catalysed by glucokinase: AUC44_00680.
* beta-D-Glucose <=> beta-D-Glucose 6-phosphate. Polyphosphate + beta-D-Glucose <=> Polyphosphate + beta-D-Glucose 6-phosphate (R02187, EC 2.7.1.63). Catalysed by polyphosphate glucokinase: AUC44_06535.
* Apo-[acyl-carrier protein] <=> Acyl-carrier protein. CoA + Apo-[acyl-carrier protein] <=> Adenosine 3',5'-bisphosphate + Acyl-carrier protein (R01625, EC 2.7.8.7). Catalysed by holo-[acyl-carrier protein] synthase: acpS (AUC44_15280).
* alpha-D-Glucose <=> alpha-D-Glucose 6-phosphate. ATP + alpha-D-Glucose <=> ADP + alpha-D-Glucose 6-phosphate (R01786, EC 2.7.1.2). Catalysed by glucokinase: AUC44_00680.
* Homoisocitrate <=> 2-Oxoadipate. Homoisocitrate + NAD+ <=> 2-Oxoadipate + CO2 + NADH + H+ (R01934, EC 1.1.1.87). Catalysed by homoisocitrate dehydrogenase: AUC44_04755.
* alpha-D-Glucose <=> alpha-D-Glucose 6-phosphate. Polyphosphate + alpha-D-Glucose <=> Polyphosphate + alpha-D-Glucose 6-phosphate (R02189, EC 2.7.1.63). Catalysed by polyphosphate glucokinase: AUC44_06535.
* Prunasin <=> Mandelonitrile. Prunasin + H2O <=> Mandelonitrile + D-Glucose (R02558, EC 3.2.1.21). Catalysed by beta-glucosidase: AUC44_01295; beta-glucosidase: AUC44_01310, AUC44_14860.
* Prunasin <=> Amygdalin. Prunasin + D-Glucose <=> Amygdalin + H2O (R02985, EC 3.2.1.21). Catalysed by beta-glucosidase: AUC44_01295; beta-glucosidase: AUC44_01310, AUC44_14860.
* (S)-3-Hydroxybutanoyl-CoA <=> Crotonoyl-CoA. (S)-3-Hydroxybutanoyl-CoA <=> Crotonoyl-CoA + H2O (R03026, EC 4.2.1.150). Catalysed by short-chain-enoyl-CoA hydratase: AUC44_04910.
* (S)-2-Methylbutanoyl-CoA <=> 2-Methylbut-2-enoyl-CoA. (S)-2-Methylbutanoyl-CoA + Acceptor <=> 2-Methylbut-2-enoyl-CoA + Reduced acceptor (R03172, EC 1.3.8.7). Catalysed by acyl-CoA dehydrogenase: AUC44_06855.
* Links (S)-2-Methylbutanoyl-CoA and CoA. (S)-2-Methylbutanoyl-CoA + Enzyme N6-(dihydrolipoyl)lysine <=> CoA + [Dihydrolipoyllysine-residue (2-methylpropanoyl)transferase] S-(2-methylbutanoyl)dihydrolipoyllysine (R03174, EC 2.3.1.168). Catalysed by 2-oxoisovalerate dehydrogenase E2 component (dihydrolipoyl transacylase): AUC44_15865.
* 5-Phosphoribosylamine <=> 5'-Phosphoribosylglycinamide. ATP + 5-Phosphoribosylamine + Glycine <=> ADP + Orthophosphate + 5'-Phosphoribosylglycinamide (R04144, EC 6.3.4.13). Catalysed by phosphoribosylamine---glycine ligase: AUC44_07660.
* 5'-Phosphoribosylglycinamide <=> 5'-Phosphoribosyl-N-formylglycinamide. 10-Formyltetrahydrofolate + 5'-Phosphoribosylglycinamide <=> Tetrahydrofolate + 5'-Phosphoribosyl-N-formylglycinamide (R04325, EC 2.1.2.2). Catalysed by phosphoribosylglycinamide formyltransferase 1: AUC44_09285.
* 5'-Phosphoribosyl-N-formylglycinamide <=> 2-(Formamido)-N1-(5'-phosphoribosyl)acetamidine. ATP + 5'-Phosphoribosyl-N-formylglycinamide + L-Glutamine + H2O <=> ADP + Orthophosphate + 2-(Formamido)-N1-(5'-phosphoribosyl)acetamidine + L-Glutamate (R04463, EC 6.3.5.3). Catalysed by phosphoribosylformylglycinamidine synthase subunit PurS: AUC44_14365; phosphoribosylformylglycinamidine synthase subunit PurQ / glutaminase: AUC44_14370; phosphoribosylformylglycinamidine synthase subunit PurL: AUC44_14380.
* 2-(Formamido)-N1-(5'-phosphoribosyl)acetamidine <=> Aminoimidazole ribotide. ATP + 2-(Formamido)-N1-(5'-phosphoribosyl)acetamidine <=> ADP + Orthophosphate + Aminoimidazole ribotide (R04208, EC 6.3.3.1). Catalysed by phosphoribosylformylglycinamidine cyclo-ligase: AUC44_06680.
* Aminoimidazole ribotide <=> 5-Carboxyamino-1-(5-phospho-D-ribosyl)imidazole. ATP + Aminoimidazole ribotide + HCO3- <=> ADP + Orthophosphate + 5-Carboxyamino-1-(5-phospho-D-ribosyl)imidazole (R07404, EC 6.3.4.18). Catalysed by 5-(carboxyamino)imidazole ribonucleotide synthase: AUC44_13575.
* 5-Carboxyamino-1-(5-phospho-D-ribosyl)imidazole <=> 1-(5-Phospho-D-ribosyl)-5-amino-4-imidazolecarboxylate (R07405, EC 5.4.99.18). Catalysed by 5-(carboxyamino)imidazole ribonucleotide mutase: AUC44_13580.
* 1-(5'-Phosphoribosyl)-5-amino-4-(N-succinocarboxamide)-imidazole <=> 1-(5'-Phosphoribosyl)-5-amino-4-imidazolecarboxamide. 1-(5'-Phosphoribosyl)-5-amino-4-(N-succinocarboxamide)-imidazole <=> Fumarate + 1-(5'-Phosphoribosyl)-5-amino-4-imidazolecarboxamide (R04559, EC 4.3.2.2). Catalysed by adenylosuccinate lyase: AUC44_06875.
* 1-(5'-Phosphoribosyl)-5-amino-4-imidazolecarboxamide <=> 1-(5'-Phosphoribosyl)-5-formamido-4-imidazolecarboxamide. 10-Formyltetrahydrofolate + 1-(5'-Phosphoribosyl)-5-amino-4-imidazolecarboxamide <=> Tetrahydrofolate + 1-(5'-Phosphoribosyl)-5-formamido-4-imidazolecarboxamide (R04560, EC 2.1.2.3). Catalysed by phosphoribosylaminoimidazolecarboxamide formyltransferase / IMP cyclohydrolase: purH.
* Homoisocitrate <=> (Z)-But-1-ene-1,2,4-tricarboxylate. Homoisocitrate <=> (Z)-But-1-ene-1,2,4-tricarboxylate + H2O (R04371, EC 4.2.1.114). Catalysed by methanogen homoaconitase small subunit: AUC44_07725.
* 2-Octaprenyl-6-methoxy-1,4-benzoquinone <=> 2-Octaprenyl-3-methyl-6-methoxy-1,4-benzoquinone. 2-Octaprenyl-6-methoxy-1,4-benzoquinone + S-Adenosyl-L-methionine <=> 2-Octaprenyl-3-methyl-6-methoxy-1,4-benzoquinone + S-Adenosyl-L-homocysteine (R04990). Catalysed by demethylmenaquinone methyltransferase / 2-methoxy-6-polyprenyl-1,4-benzoquinol methylase: AUC44_00920.
* D-Fructose <=> D-Fructose 6-phosphate. ATP + D-Fructose <=> ADP + D-Fructose 6-phosphate (R00760, EC 2.7.1.4). Catalysed by fructokinase: AUC44_05205.
* Sucrose <=> D-Fructose. Sucrose + H2O <=> D-Fructose + D-Glucose (R00801, EC 3.2.1.20). Catalysed by alpha-glucosidase: AUC44_01500, AUC44_07435, AUC44_10745.
* (S)-3-Methyl-2-oxopentanoic acid + Enzyme N6-(lipoyl)lysine <=> [Dihydrolipoyllysine-residue (2-methylpropanoyl)transferase] S-(2-methylbutanoyl)dihydrolipoyllysine + CO2 (R04225, EC 1.2.4.4). Catalysed by 2-oxoisovalerate dehydrogenase E1 component subunit alpha: AUC44_15880; 2-oxoisovalerate dehydrogenase E1 component subunit beta: AUC44_15875.
* Prephytoene diphosphate <=> all-trans-Phytoene + Diphosphate (R07270, EC 2.5.1.32). Catalysed by 15-cis-phytoene synthase: AUC44_10155.
* Enzyme N6-(dihydrolipoyl)lysine + NAD+ <=> Enzyme N6-(lipoyl)lysine + NADH + H+ (R07618, EC 1.8.1.4). Catalysed by dihydrolipoyl dehydrogenase: AUC44_14960, AUC44_15135.

[Other genes on the map]
* AUC44_00625: nitric oxide synthase [K00491; EC 1.14.14.47]
* AUC44_05940: phosphate acyltransferase [K03621; EC 2.3.1.274]
* AUC44_08500: acetylglutamate kinase [K05828; EC 2.7.2.17, 2.7.2.19]
* AUC44_08830: N-acetyl-gamma-glutamyl-phosphate reductase [K05829; EC 1.2.1.103, 1.2.1.106]
* AUC44_08575: acetylornithine aminotransferase [K05830; EC 2.6.1.118, 2.6.1.124]
* AUC44_00235: N-carbamoylputrescine amidase [K12251; EC 3.5.1.53]

[Modules complete in this genome]
* Shikimate pathway, phosphoenolpyruvate + erythrose-4P => chorismate (M00022)
* Tryptophan biosynthesis, chorismate => tryptophan (M00023)
* C10-C20 isoprenoid biosynthesis, bacteria (M00364)
* Threonine biosynthesis, aspartate => homoserine => threonine (M00018)
* C5 isoprenoid biosynthesis, non-mevalonate pathway (M00096)
* Lycopene biosynthesis, geranylgeranyl-PP => lycopene (M00097)
* Trehalose biosynthesis, D-glucose-1P => trehalose (M00565)

[Related pathways]
* Glycolysis / Gluconeogenesis; Citrate cycle (TCA cycle); Pentose phosphate pathway; Ascorbate and aldarate metabolism; Ubiquinone and other terpenoid-quinone biosynthesis; Arginine biosynthesis; Purine metabolism; Alanine, aspartate and glutamate metabolism; Glycine, serine and threonine metabolism; Monobactam biosynthesis; Cysteine and methionine metabolism; Valine, leucine and isoleucine degradation; Valine, leucine and isoleucine biosynthesis; Lysine biosynthesis; Penicillin and cephalosporin biosynthesis; Carbapenem biosynthesis; Histidine metabolism; Tryptophan metabolism; Phenylalanine, tyrosine and tryptophan biosynthesis; Novobiocin biosynthesis; Cyanoamino acid metabolism; Starch and sucrose metabolism; Streptomycin biosynthesis; Polyketide sugar unit biosynthesis; Acarbose and validamycin biosynthesis; Glycerophospholipid metabolism; alpha-Linolenic acid metabolism; Glyoxylate and dicarboxylate metabolism; Butanoate metabolism; Riboflavin metabolism; Pantothenate and CoA biosynthesis; Porphyrin metabolism; Terpenoid backbone biosynthesis; Carotenoid biosynthesis; Biosynthesis of various plant secondary metabolites
